AGORA2 Salmonella enterica subsp enterica serovar Agona str 63 H 87, a genome-scale metabolic model of Salmonella enterica subsp enterica serovar Agona str 63 H 87: subsystems with one or two reactions

- (Hydroxymethylphenyl)succinyl-CoA + NAD+ <=> Benzoylsuccinyl-CoA + H+ + NADH in the cytosol. (3S)-3-Hydroxyacyl-CoA:NAD+ oxidoreductase, encoded by SA63_RS19510 or SA63_RS01940.
- 4-Methylmuconolactone <=> 3-Methylmuconolactone in the cytosol. 4-Carboxymethyl-4-methylbut-2-en-1,4-olide methylmutase, encoded by WP_000098736.1.
Subsystem: Toluene degradation

- 3-hydroxypropanoyl-CoA(4-) <=> H2O + acryloyl-CoA(4-) in the cytosol. 3-Hydroxypropionyl-CoA hydro-lyase, encoded by (SA63_RS01940 or SA63_RS19510) or (SA63_RS17785 or WP_001069128.1).
Subsystem: Carbon fixation pathways in prokaryotes

- 8-[(1R,2R)-3-Oxo-2-{(Z)-pent-2-enyl}cyclopentyl]octanoate + NADP+ <=> 9(S),13(S)-12-Oxo-PDA + H+ + NADPH in the cytosol. 8-[(1R,2R)-3-oxo-2-{(Z)-pent-2-enyl}cyclopentyl]octanoate:NADP+ 4-oxidoreductase, encoded by WP_000814346.1.
Subsystem: alpha-Linolenic acid metabolism

- 2-Aminobut-2-enoate + H2O <=> 2-Oxobutanoate + Ammonium in the cytosol. 2-Aminobut-2-enoate aminohydrolase (spontaneous), encoded by SA63_RS17445.
Subsystem: Glycine, serine and threonine metabolism

- (2-Aminoethyl)phosphonate + Pyruvate => L-alanine + Phosphonoacetaldehyde in the cytosol. 2 aminoethylphosphonate pyruvate transaminase (EC 2.6.1.37), encoded by SA63_RS05355.
Subsystem: Phosphonate and phosphinate metabolism

- Biuret + H2O <=> Allophanate + Ammonium in the cytosol. biuret amidohydrolase, encoded by WP_000114987.1 or SA63_RS21660.
- Biuret + H2O + H+ <=> CO2 + Ammonium + Urea in the cytosol. Biuret amidohydrolase, encoded by SA63_RS21660 or WP_000114987.1.
Subsystem: Atrazine degradation

- Benzamide [extracellular space] <=> Benzamide [periplasm]. Benzamide diffusion extracellular to periplasm, no gene assigned.
Subsystem: Transport, extracellular

- cis-1,2-dihydroxycyclohexa-3,5-diene-1-carboxylate + NAD+ => Catechol + CO2 + H+ + NADH in the cytosol. 1,2-dihydrodihydroxybenzoate dehydrogenase (EC 1.3.1.25), encoded by WP_001112174.1.
- 4-Carboxy-2-hydroxymuconate semialdehyde + H2O <=> 4-Carboxy-2-oxo-4-pentenoate + Formate + H+ in the cytosol. 4-Carboxy-2-hydroxymuconate semialdehyde Hydrolase, encoded by SA63_RS16545 or WP_001098923.1.
Subsystem: Benzoate degradation

- (3S)-Citryl-CoA <=> Acetyl-CoA + H+ + Oxaloacetate in the cytosol. (3S)-citryl-CoA oxaloacetate-lyase (acetyl-CoA-forming), encoded by SA63_RS15355 or WP_000478653.1.
Subsystem: C5-branched dibasic acid metabolism

- 2 Ferrocytochrome C + Hydrogen peroxide + 2 H+ => 2 Ferricytochrome c + 2 H2O in the cytosol. Cytochrome c peroxidase (EC 1.11.1.5), encoded by WP_000724476.1.
- H2O + Diphosphate => H+ + 2 phosphate in the cytosol. Inorganic Diphosphatase (EC 3.6.1.1), encoded by (WP_000055079.1 or SA63_RS13545) or WP_001231950.1.
Subsystem: Oxidative phosphorylation

- H2O + Isochorismate => 2,3-Dihydro-2,3-dihydroxybenzoate + Pyruvate in the cytosol. isochorismatase (EC 3.3.2.1), encoded by SA63_RS04570 or WP_001007164.1.
- 2,3-Dihydro-2,3-dihydroxybenzoate + NAD+ <=> 2,3-Dihydroxybenzoate + H+ + NADH in the cytosol. 2,3-dihydro-2,3-dihydroxybenzoate dehydrogenase (EC 1.3.1.28), encoded by SA63_RS04565.
Subsystem: Biosynthesis of siderophore group nonribosomal peptides

- L-Glutamyl-tRNA(Glu) + H+ + NADPH => L-Glutamate 1-semialdehyde + NADP+ + tRNA (Glu) in the cytosol. glutamyl-tRNA reductase (EC 1.2.1.70), encoded by SA63_RS10915 or WP_000173208.1.
- ATP + L-glutamate + tRNA (Glu) => AMP + L-Glutamyl-tRNA(Glu) + Diphosphate in the cytosol. Glutamyl-tRNA synthetase (EC 6.1.1.17), encoded by SA63_RS01805.
Subsystem: tRNA Charging

- Mercury + NADP+ <=> H+ + Hg2+ + NADPH in the cytosol. Hg:NADP+ oxidoreductase, encoded by SA63_RS16670.
Subsystem: Inorganic ion metabolism

- 2-Hydroxy-6-oxo-7-methylocta-2,4-dienoate + H2O <=> H+ + Isobutyrate, 2-Methylpropanoate + 2-Oxopent-4-enoate in the cytosol. 2-Hydroxy-6-oxo-7-methylocta-2,4-dienoate acylhydrolase, encoded by WP_001098923.1 or SA63_RS16545.
- Acetate + H+ + 2-Oxopent-4-enoate <=> 2-Hydroxy-6-oxo-hept-2,4-dienoate + H2O in the cytosol. 2-hydroxymuconic semi-aldehyde (m-xylene), encoded by SA63_RS16545 or WP_001098923.1.
Subsystem: Xylene degradation

- 5(S)-HPETE(1-) + 2 Reduced glutathione => 5(S)-HETE + Oxidized glutathione + H2O in the cytosol. Glutathione Peroxidase (EC 1.11.1.9), encoded by WP_001181566.1 or SA63_RS06465.
Subsystem: Arachidonic acid metabolism

- Protein serine <=> [Protein]-D-serine in the cytosol. [Protein]-L-serine epimerase, encoded by WP_000201803.1 or SA63_RS19955.
- ATP + Protein histidine => ADP + H+ + Protein N-pros-phosphohistidine in the cytosol. ATP:protein-L-histidine N(pi)-phosphotransferase, encoded by SA63_RS02200 or SA63_RS01025 or WP_000095689.1.
Subsystem: Histone phosphorylation

- cis-2-Methyl-5-isopropylhexa-2,5-dienal + H2O + NAD+ <=> cis-2-Methyl-5-isopropylhexa-2,5-dienoic acid + 2 H+ + NADH in the cytosol. cis-2-Methyl-5-isopropylhexa-2,5-dienal dehydrogenase, encoded by WP_000799940.1 or WP_001289141.1 or SA63_RS08240.
- H2O + NAD+ + trans-2-Methyl-5-isopropylhexa-2,5-dienal <=> 2 H+ + NADH + trans-2-Methyl-5-isopropylhexa-2,5-dienoic acid in the cytosol. trans-2-Methyl-5-isopropylhexa-2,5-dienal dehydrogenase, encoded by WP_001289141.1 or WP_000799940.1 or SA63_RS08240.
Subsystem: Limonene and pinene degradation

- 2-Methylnaphthalene + Fumarate => Naphthyl-2-methyl-succinic acid in the cytosol. Spore photoproduct lyase (EC 4.1.99.-), encoded by WP_001076978.1.
- Naphthyl-2-methyl-succinic acid + Succinyl-CoA <=> Naphthyl-2-methyl-succinyl-CoA + Succinate in the cytosol. Acetyl-CoA:acetoacetyl-CoA transferase, alpha subunit (EC 2.8.3.8) (EC 2.8.3.-), encoded by SA63_RS06385 and SA63_RS06385.
Subsystem: Naphthalene degradation

- Ornithine <=> D-ornithinium(1+) in the cytosol. Ornithine racemase, encoded by SA63_RS19510 or SA63_RS01940.
Subsystem: D-Arginine and D-ornithine metabolism

- ATP + CoA + H+ + oxalate(2-) <=> AMP + oxalyl-CoA + Diphosphate in the cytosol. Oxalate:CoA ligase (AMP-forming) (EC 6.2.1.8), encoded by WP_000153653.1 or SA63_RS16575.
Subsystem: Oxalate metabolism

- (Z)-Phenylacetaldehyde oxime <=> Benzyl cyanide + H2O in the cytosol. (Z)-phenylacetaldehyde-oxime hydro-lyase, encoded by SA63_RS10735 or SA63_RS18535 or WP_000197892.1.
Subsystem: Cyanoamino acid metabolism

- H2O + Phosphonoacetaldehyde => Acetaldehyde + phosphate in the cytosol. phosphonoacetaldehyde hydrolase (EC 3.11.1.1), encoded by SA63_RS05350 or WP_001079739.1.
Subsystem: Aminophosphonate metabolism

- H2O + pantetheine => cysteaminium + (R)-Pantothenate in the cytosol. (R)-Pantetheine Amidohydrolase (EC 3.5.1.92), encoded by WP_000368450.1 or SA63_RS14780.
- N-[(R)-pantothenoyl]-L-cysteinate + ATP <=> N-((R)-4-Phosphopantothenoyl)-L-cysteine + ADP + H+ in the cytosol. ATP:Pantothenate 4-Phosphotransferase (EC 2.7.1.33), encoded by SA63_RS15790.
Subsystem: CoA catabolism

- ATP + Lipoate <=> lipoyl-AMP(1-) + Diphosphate in the cytosol. RE1944 (EC 2.3.1.65), encoded by SA63_RS08900 or SA63_RS08895.
Subsystem: Lipoate metabolism

- H2O + 1-phosphatidyl-1D-myo-inositol 3-phosphate(3-) <=> 1-phosphatidyl-1D-myo-inositol(1-) + phosphate in the cytosol. RE3270C, encoded by WP_000106854.1.
Subsystem: Phosphatidylinositol phosphate metabolism

- H2O + Sedoheptulose 1,7-bisphosphate => phosphate + Sedoheptulose 7-phosphate in the cytosol. Sedoheptulose 1,7-bisphosphate 1-phosphohydrolase, encoded by SA63_RS16775.
Subsystem: Carbon fixation in photosynthetic organisms

- S-Adenosyl-L-methionine + Phospholipid olefinic fatty acid <=> S-Adenosyl-L-homocysteine + H+ + Phospholipid methylene fatty acid in the cytosol. S-Adenosyl-L-methionine:unsaturated-phospholipid methyltransferase, encoded by SA63_RS17200.
Subsystem: Isoquinoline alkaloid biosynthesis

- NAD+ + 5beta-cholestane-3alpha,7alpha,26-triol <=> H+ + NADH + 3alpha,7alpha-dihydroxy-5beta-cholestan-26-al in the cytosol. Alcohol Dehydrogenase Bile Acid Biosynthesis, encoded by WP_000864936.1 or SA63_RS19590 or WP_000152567.1 or SA63_RS07475 or SA63_RS06530.
Subsystem: Bile acid synthesis